Tryptophan metabolism - Sphingobium sp. MI1205
KEGG pathway spmi00380
Organism: Sphingobium sp. MI1205 (Prokaryotes > Bacteria > Alphaproteobacteria > Sphingobium)
Projected from a reference pathway through KEGG orthologs, so not all of it need apply to this organism.
Class: Metabolism > Amino acid metabolism

Reactions
  3-Hydroxyanthranilate => Cinnavalininate. 2 3-Hydroxyanthranilate + 4 Oxygen <=> Cinnavalininate + 2 Superoxide + 2 Hydrogen peroxide + 2 H+ (R02670, EC 1.11.1.21, 1.11.1.6). Catalysed by catalase: K663_16636; catalase-peroxidase: K663_14580, K663_19533.
  Indole-3-acetaldehyde => Indole-3-acetate. Indole-3-acetaldehyde + NAD+ + H2O <=> Indole-3-acetate + NADH + H+ (R02678, EC 1.2.1.3). Catalysed by aldehyde dehydrogenase (NAD+): K663_05895.
  2-Oxoadipate => Glutaryl-CoA. 2-Oxoadipate + CoA + NAD+ <=> Glutaryl-CoA + CO2 + NADH + H+ (R01933, EC 1.2.1.-). Catalysed by dihydrolipoyl dehydrogenase: K663_09825, K663_05350; 2-oxoglutarate dehydrogenase E2 component (dihydrolipoamide succinyltransferase): K663_05345.
  Crotonoyl-CoA => (S)-3-Hydroxybutanoyl-CoA. (S)-3-Hydroxybutanoyl-CoA <=> Crotonoyl-CoA + H2O (R03026, EC 4.2.1.17). Catalysed by enoyl-CoA hydratase: K663_09875, K663_17056, K663_20143; 3-hydroxyacyl-CoA dehydrogenase / enoyl-CoA hydratase / 3-hydroxybutyryl-CoA epimerase: K663_09905, K663_16070.
  (S)-3-Hydroxybutanoyl-CoA => Acetoacetyl-CoA. (S)-3-Hydroxybutanoyl-CoA + NAD+ <=> Acetoacetyl-CoA + NADH + H+ (R01975, EC 1.1.1.35). Catalysed by 3-hydroxyacyl-CoA dehydrogenase / enoyl-CoA hydratase / 3-hydroxybutyryl-CoA epimerase: K663_09905, K663_16070.
  Acetoacetyl-CoA => Acetyl-CoA. 2 Acetyl-CoA <=> CoA + Acetoacetyl-CoA (R00238, EC 2.3.1.16, 2.3.1.9). Catalysed by acetyl-CoA C-acetyltransferase: K663_08625, K663_07735, K663_09900, K663_03390, K663_17221, K663_17266, K663_16786, K663_16075, K663_20508, K663_19718.
  5-Hydroxyindoleacetaldehyde => 5-Hydroxyindoleacetate. 5-Hydroxyindoleacetaldehyde + NAD+ + H2O <=> 5-Hydroxyindoleacetate + H+ + NADH (R04903, EC 1.2.1.3). Catalysed by aldehyde dehydrogenase (NAD+): K663_05895.
